L-lysine biosynthesis I in Ectocarpus
Subsystem of phaeogem Ectocarpus sp2 MALE, a genome-scale metabolic model of Ectocarpus. It holds 7 reactions and 40 genes.

reaction | equation | compartment | EC | gene rule | PMID
L-Aspartate-4-semialdehyde:NADP+ oxidoreductase (phosphorylating) | L-aspartate 4-semialdehyde + phosphate + NADP+ <-> L-aspartyl-4-phosphate + NADPH + H+ | cytosol | - | (predicted_C_okamuranus_02622_vs_Ecto-sp2_M_contig3888) or (predicted_SJ08677_vs_Ecto-sp2_M_contig3888) | -
ATP:L-aspartate 4-phosphotransferase | L-aspartate + ATP -> L-aspartyl-4-phosphate + ADP | cytosol | - | (Ecto_sp2_M_contig4133_10131_1 and Ecto_sp2_M_contig7482_14509_1) or (Ecto_sp2_M_contig5892_12638_1) or (Ecto_sp2_M_contig4528_10694_1) or (Ecto_sp2_M_contig7482_14509_1) | -
LL-2,6-Diaminoheptanedioate 2-epimerase | L,L-diaminopimelate <-> meso-diaminopimelate | cytosol | - | Ecto_sp2_M_contig2554_7103_1 | -
meso-2,6-Diaminoheptanedioate carboxy-lyase | meso-diaminopimelate + H+ -> L-lysine + CO2 | cytosol | - | (Ecto_sp2_M_contig3579_9194_1 and Ecto_sp2_M_contig3579_9195_1) or (Ecto_sp2_M_contig3579_9194_1) or (Ecto_sp2_M_contig3579_9195_1) or (Ecto_sp2_M_contig975_16639_1) | -
L-Aspartate-4-semialdehyde hydro-lyase (adding pyruvate and | pyruvate + L-aspartate 4-semialdehyde -> (2S,4S)-4-hydroxy-2,3,4,5-tetrahydrodipicolinate + H2O + H+ | cytosol | - | (Ecto_sp2_M_contig92_16143_1) or (Ecto_sp2_M_contig1106_844_1) or (Ecto_sp2_M_contig6167_12986_1) | -
RXN-14014 | (2S,4S)-4-hydroxy-2,3,4,5-tetrahydrodipicolinate + NAD(P)H + H+ -> (S)-2,3,4,5-tetrahydrodipicolinate + NAD(P)+ + H2O | cytosol | - | (predicted_UNPIN0036CG0220_vs_Ecto-sp2_M_contig6098) or (predicted_Ecto_sp6_S_contig160_4616_1_vs_Ecto-sp2_M_contig6098) or (predicted_Ecto_sp3_F_contig22102_6677_1_vs_Ecto-sp2_M_contig6098) or (predicted_C_okamuranus_10672_vs_Ecto-sp2_M_contig6098) or (predicted_F_serratus_M_contig2784_8929_1_vs_Ecto-sp2_M_contig6098) or (predicted_Ecto_sp9_F_contig12089_1685_1_vs_Ecto-sp2_M_contig6098) or (predicted_Ecto_sp6_S_contig114_1677_1_vs_Ecto-sp2_M_contig6098) or (predicted_S_latissima_F_contig84_16278_1_vs_Ecto-sp2_M_contig6098) or (predicted_Ecto_sp13_S_contig1398_3101_1_vs_Ecto-sp2_M_contig6098) or (predicted_Ecto_sp1_M_contig1190_1267_1_vs_Ecto-sp2_M_contig6098) or (predicted_E_fasciculatus_M_contig5_14008_1_vs_Ecto-sp2_M_contig6098) or (predicted_SJ17695_vs_Ecto-sp2_M_contig6098) or (predicted_S_polyschides_M_contig25377_8666_1_vs_Ecto-sp2_M_contig6098) or (predicted_Ec_15_000750_1_vs_Ecto-sp2_M_contig6098) or (predicted_C_linearis_contig19_4585_1_vs_Ecto-sp2_M_contig6098) or (predicted_P_fluviatile_contig12_1440_1_vs_Ecto-sp2_M_contig6098) or (predicted_M_clavaeformis_F_contig3040_9906_1_vs_Ecto-sp2_M_contig6098) or (predicted_D_dudresnayi_contig49791_20231_1_vs_Ecto-sp2_M_contig6098) or (predicted_S_promiscuus_M_contig11_1742_1_vs_Ecto-sp2_M_contig6098) or (predicted_E_siliculosus_1a_M_contig55_13291_1_vs_Ecto-sp2_M_contig6098) or (predicted_D_herbacea_M_contig13_1931_1_vs_Ecto-sp2_M_contig6098) or (predicted_C_okamuranus_10673_vs_Ecto-sp2_M_contig6098) or (predicted_E_crouaniorum_2c_M_contig20_5802_1_vs_Ecto-sp2_M_contig6098) or (predicted_P_lacustris_contig680_13409_1_vs_Ecto-sp2_M_contig6098) | -
N-Succinyl-L-2,6-diaminoheptanedioate:2-ocoglytarate | L-glutamate + N-succinyl-2-amino-6-ketopimelate -> 2-oxoglutarate + N-succinyl-L,L-2,6-diaminopimelate | cytosol | - | (Ecto_sp2_M_contig3888_9732_1) or (Ecto_sp2_M_contig456_10738_1) or (Ecto_sp2_M_contig4663_10886_1) | -

Genes: predicted_C_okamuranus_02622_vs_Ecto-sp2_M_contig3888, predicted_SJ08677_vs_Ecto-sp2_M_contig3888, Ecto_sp2_M_contig4133_10131_1, Ecto_sp2_M_contig7482_14509_1, Ecto_sp2_M_contig5892_12638_1, Ecto_sp2_M_contig4528_10694_1, Ecto_sp2_M_contig3579_9194_1, Ecto_sp2_M_contig3579_9195_1, Ecto_sp2_M_contig975_16639_1, Ecto_sp2_M_contig2554_7103_1, Ecto_sp2_M_contig92_16143_1, Ecto_sp2_M_contig1106_844_1, Ecto_sp2_M_contig6167_12986_1, predicted_UNPIN0036CG0220_vs_Ecto-sp2_M_contig6098, predicted_Ecto_sp6_S_contig160_4616_1_vs_Ecto-sp2_M_contig6098, predicted_Ecto_sp3_F_contig22102_6677_1_vs_Ecto-sp2_M_contig6098, predicted_C_okamuranus_10672_vs_Ecto-sp2_M_contig6098, predicted_F_serratus_M_contig2784_8929_1_vs_Ecto-sp2_M_contig6098, predicted_Ecto_sp9_F_contig12089_1685_1_vs_Ecto-sp2_M_contig6098, predicted_Ecto_sp6_S_contig114_1677_1_vs_Ecto-sp2_M_contig6098, predicted_S_latissima_F_contig84_16278_1_vs_Ecto-sp2_M_contig6098, predicted_Ecto_sp13_S_contig1398_3101_1_vs_Ecto-sp2_M_contig6098, predicted_Ecto_sp1_M_contig1190_1267_1_vs_Ecto-sp2_M_contig6098, predicted_E_fasciculatus_M_contig5_14008_1_vs_Ecto-sp2_M_contig6098, predicted_SJ17695_vs_Ecto-sp2_M_contig6098, predicted_S_polyschides_M_contig25377_8666_1_vs_Ecto-sp2_M_contig6098, predicted_Ec_15_000750_1_vs_Ecto-sp2_M_contig6098, predicted_C_linearis_contig19_4585_1_vs_Ecto-sp2_M_contig6098, predicted_P_fluviatile_contig12_1440_1_vs_Ecto-sp2_M_contig6098, predicted_M_clavaeformis_F_contig3040_9906_1_vs_Ecto-sp2_M_contig6098, predicted_D_dudresnayi_contig49791_20231_1_vs_Ecto-sp2_M_contig6098, predicted_S_promiscuus_M_contig11_1742_1_vs_Ecto-sp2_M_contig6098, predicted_E_siliculosus_1a_M_contig55_13291_1_vs_Ecto-sp2_M_contig6098, predicted_D_herbacea_M_contig13_1931_1_vs_Ecto-sp2_M_contig6098, predicted_C_okamuranus_10673_vs_Ecto-sp2_M_contig6098, predicted_E_crouaniorum_2c_M_contig20_5802_1_vs_Ecto-sp2_M_contig6098, predicted_P_lacustris_contig680_13409_1_vs_Ecto-sp2_M_contig6098, Ecto_sp2_M_contig3888_9732_1, Ecto_sp2_M_contig456_10738_1, Ecto_sp2_M_contig4663_10886_1